L-arabinose degradation IV in an organism or community that the file does not name
Subsystem of 380_genome (pavan-kumar-s/community_modelling), a genome-scale metabolic model of an organism or community that the file does not name. It holds 5 reactions and 5 genes.

1. Glycolate:NADP+ oxidoreductase (rxn00324_c0), EC 1.1.1.26
   NADP + Glycolate ⇌ H+ + Glyoxalate + NADPH  (cytosol)
   Genes: NODE_8_231432_232358

2. Glycolate:NAD+ oxidoreductase (rxn00512_c0), EC 1.1.1.26
   NAD + Glycolate → H+ + Glyoxalate + NADH  (cytosol)
   Genes: NODE_2_528923_529882 or NODE_8_231432_232358 or NODE_8_67321_66368

3. D-Glycerate:NAD+ 2-oxidoreductase (rxn01011_c0), EC 1.1.1.81
   NAD + Glycerate ⇌ H+ + NADH + Hydroxypyruvate  (cytosol)
   Genes: NODE_2_528923_529882 or NODE_8_231432_232358 or NODE_8_67321_66368

4. L-Arabinonate hydro-lyase (rxn01828_c0), EC 4.2.1.25
   L-Arabinonate → H2O + 2-Dehydro-3-deoxy-L-pentonate  (cytosol)
   Genes: NODE_4_183594_185258

5. 2-dehydro-3-deoxy-L-pentonate glycolaldehyde-lyase (pyruvate-forming) (rxn01307_c0), EC 4.1.2.28
   2-Dehydro-3-deoxy-L-pentonate ⇌ Pyruvate + Glycolaldehyde  (cytosol)
   Genes: NODE_3_12706_13572

Genes: NODE_8_231432_232358, NODE_2_528923_529882, NODE_8_67321_66368, NODE_3_12706_13572, NODE_4_183594_185258